Valine, leucine, and isoleucine metabolism in Lactococcus garvieae 21881
Subsystem of AGORA2 Lactococcus garvieae 21881, a genome-scale metabolic model of Lactococcus garvieae 21881, version 2.01. It holds 10 reactions and 8 genes.
Reactions are grouped by the subsystem they have in other AGORA2 strains.

1. acetolactate synthase (ACLS), EC 2.2.1.6
   H+ + 2 Pyruvate -> (S)-2-Acetolactate + CO2  (cytoplasm)
   Genes: WP_019291695.1

2. pyruvatethiamin diphosphate acetaldehydetransferase (ACLS_a), EC 2.2.1.6
   H+ + Pyruvate + Thiamine diphosphate -> CO2 + Hydroxy ethyl Thiamin diphosphate  (cytoplasm)
   Genes: LG21881_RS0102750 or (unknown gene and LG21881_RS0106150) or WP_019291695.1

3. (2S)-alpha-Leucine 2,3-aminomutase (ALAM)
   L-leucine <-> (3R)-beta-Leucine  (cytoplasm)
   Genes: WP_019291843.1 or LG21881_RS0103865

4. Isoleucine Transaminase (ILETA), EC 2.6.1.42
   2-Oxoglutarate + L-isoleucine <-> 3-methyl-2-oxopentanoate + L-glutamate  (cytoplasm)
   Genes: 998087.5.543_18.peg

5. 2-oxoisovalerate dehydrogenase (acylating; 3-methyl-2-oxopentanoate) (OIVD3), EC 1.2.1.25
   3-methyl-2-oxopentanoate + CoA + NAD+ -> 2-methylbutanoyl-CoA(4-) + CO2 + NADH  (cytoplasm)

6. Leucine Transaminase (LEUTA), EC 2.6.1.42, 2.6.1.6, 2.6.1.67
   2-Oxoglutarate + L-leucine <-> 4-methyl-2-oxopentanoate + L-glutamate  (cytoplasm)
   Genes: 998087.5.543_18.peg

7. 2-oxoisovalerate dehydrogenase (acylating; 4-methyl-2-oxopentaoate) (OIVD1r), EC 1.2.1.25
   4-methyl-2-oxopentanoate + CoA + NAD+ <-> CO2 + Isovaleryl-CoA + NADH  (cytoplasm)

8. Valine Transaminase (VALTA), EC 2.6.1.42, 2.6.1.6
   2-Oxoglutarate + L-valine <-> 3-methyl-2-oxobutanoate + L-glutamate  (cytoplasm)
   Genes: 998087.5.543_18.peg

9. Lipoamide synthase (LPAMS), EC 1.2.4.1
   S-Acetyldihydrolipoamide + Thiamine diphosphate -> Hydroxy ethyl Thiamin diphosphate + lipoamide  (cytoplasm)
   Genes: unknown gene and LG21881_RS0106150

10. 2-Methylacetyl-CoA thiolase (MACCOAT), EC 2.3.1.16
   2-methylacetoacetyl-CoA(4-) + CoA -> Acetyl-CoA + Propanoyl-CoA  (cytoplasm)
   Genes: LG21881_RS0107860 or WP_029343395.1

Genes: WP_019291695.1, LG21881_RS0102750, LG21881_RS0106150, WP_019291843.1, LG21881_RS0103865, 998087.5.543_18.peg, LG21881_RS0107860, WP_029343395.1